# Lysine biosynthesis - Arthrobacter sp. Rue61a
KEGG pathway arr00300
Organism: Arthrobacter sp. Rue61a (Prokaryotes > Bacteria > Actinomycetota > Arthrobacter)
Derived from the reference map by orthology, which does not show that the pathway is active here.
Class: Metabolism > Amino acid metabolism

## Lysine biosynthesis, succinyl-DAP pathway, aspartate => lysine (module M00016, complete in this genome)
(1) L-Aspartate => 4-Phospho-L-aspartate. ATP + L-Aspartate <=> ADP + 4-Phospho-L-aspartate (R00480, EC 2.7.2.4). Catalysed by aspartate kinase: ask (ARUE_c06250).
(2) 4-Phospho-L-aspartate => L-Aspartate 4-semialdehyde. L-Aspartate 4-semialdehyde + Orthophosphate + NADP+ <=> 4-Phospho-L-aspartate + NADPH + H+ (R02291, EC 1.2.1.11). Catalysed by aspartate-semialdehyde dehydrogenase: asd (ARUE_c31430).
(3) L-Aspartate 4-semialdehyde => (2S,4S)-4-Hydroxy-2,3,4,5-tetrahydrodipicolinate. L-Aspartate 4-semialdehyde + Pyruvate <=> (2S,4S)-4-Hydroxy-2,3,4,5-tetrahydrodipicolinate + H2O (R10147, EC 4.3.3.7). Catalysed by 4-hydroxy-tetrahydrodipicolinate synthase: dapA1 (ARUE_c07760), ARUE_c10320, dapA2 (ARUE_c14980), ARUE_c41050.
(4) (2S,4S)-4-Hydroxy-2,3,4,5-tetrahydrodipicolinate => 2,3,4,5-Tetrahydrodipicolinate. 2,3,4,5-Tetrahydrodipicolinate + NAD+ + H2O <=> (2S,4S)-4-Hydroxy-2,3,4,5-tetrahydrodipicolinate + NADH + H+ (R04198, EC 1.17.1.8). Catalysed by 4-hydroxy-tetrahydrodipicolinate reductase: dapB (ARUE_c14940). Alternatively: 2,3,4,5-Tetrahydrodipicolinate + NADP+ + H2O <=> (2S,4S)-4-Hydroxy-2,3,4,5-tetrahydrodipicolinate + NADPH + H+ (R04199, EC 1.17.1.8). Catalysed by 4-hydroxy-tetrahydrodipicolinate reductase: dapB.
(5) 2,3,4,5-Tetrahydrodipicolinate => N-Succinyl-2-L-amino-6-oxoheptanedioate. Succinyl-CoA + 2,3,4,5-Tetrahydrodipicolinate + H2O <=> CoA + N-Succinyl-2-L-amino-6-oxoheptanedioate (R04365, EC 2.3.1.117). Catalysed by 2,3,4,5-tetrahydropyridine-2,6-dicarboxylate N-succinyltransferase: ARUE_c29430.
(6) N-Succinyl-2-L-amino-6-oxoheptanedioate <=> N-Succinyl-LL-2,6-diaminoheptanedioate. N-Succinyl-LL-2,6-diaminoheptanedioate + 2-Oxoglutarate <=> N-Succinyl-2-L-amino-6-oxoheptanedioate + L-Glutamate (R04475, EC 2.6.1.17). Catalysed by acetylornithine/N-succinyldiaminopimelate aminotransferase: argD (ARUE_c15450); N-succinyldiaminopimelate aminotransferase: ARUE_c26290.
(7) N-Succinyl-LL-2,6-diaminoheptanedioate => LL-2,6-Diaminoheptanedioate. N-Succinyl-LL-2,6-diaminoheptanedioate + H2O <=> Succinate + LL-2,6-Diaminoheptanedioate (R02734, EC 3.5.1.18). Catalysed by succinyl-diaminopimelate desuccinylase: dapE (ARUE_c29420).
(8) LL-2,6-Diaminoheptanedioate <=> meso-2,6-Diaminoheptanedioate (R02735, EC 5.1.1.7). Catalysed by diaminopimelate epimerase: dapF (ARUE_c15100).
(9) meso-2,6-Diaminoheptanedioate => L-Lysine. meso-2,6-Diaminoheptanedioate <=> L-Lysine + CO2 (R00451, EC 4.1.1.20). Catalysed by diaminopimelate decarboxylase: lysA (ARUE_c27690).

## Further reactions
- 2-Oxoadipate <=> L-2-Aminoadipate. L-2-Aminoadipate + 2-Oxoglutarate <=> 2-Oxoadipate + L-Glutamate (R01939, EC 2.6.1.39). Catalysed by 2-aminoadipate transaminase: ARUE_c40280.
- meso-2,6-Diaminoheptanedioate => UDP-N-acetylmuramoyl-L-alanyl-gamma-D-glutamyl-meso-2,6-diaminopimelate. ATP + UDP-N-acetylmuramoyl-L-alanyl-D-glutamate + meso-2,6-Diaminoheptanedioate <=> ADP + Orthophosphate + UDP-N-acetylmuramoyl-L-alanyl-gamma-D-glutamyl-meso-2,6-diaminopimelate (R02788, EC 6.3.2.13). Catalysed by UDP-N-acetylmuramoyl-L-alanyl-D-glutamate--2,6-diaminopimelate ligase: murE (ARUE_c16160).
- UDP-N-acetylmuramoyl-L-alanyl-gamma-D-glutamyl-meso-2,6-diaminopimelate => UDP-N-acetylmuramoyl-L-alanyl-D-glutamyl-6-carboxy-L-lysyl-D-alanyl-D-alanine. ATP + UDP-N-acetylmuramoyl-L-alanyl-gamma-D-glutamyl-meso-2,6-diaminopimelate + D-Alanyl-D-alanine <=> ADP + Orthophosphate + UDP-N-acetylmuramoyl-L-alanyl-D-glutamyl-6-carboxy-L-lysyl-D-alanyl-D-alanine (R04617, EC 6.3.2.10). Catalysed by UDP-N-acetylmuramoyl-tripeptide--D-alanyl-D-alanine ligase: murF (ARUE_c16170).
- L-Homoserine <=> L-Aspartate 4-semialdehyde. L-Homoserine + NAD+ <=> L-Aspartate 4-semialdehyde + NADH + H+ (R01773, EC 1.1.1.3). Catalysed by homoserine dehydrogenase: hom (ARUE_c27680).
- L-Homoserine <=> L-Aspartate 4-semialdehyde. L-Homoserine + NADP+ <=> L-Aspartate 4-semialdehyde + NADPH + H+ (R01775, EC 1.1.1.3). Catalysed by homoserine dehydrogenase: hom.

## Modules complete in this genome
- Lysine biosynthesis, succinyl-DAP pathway, aspartate => lysine (M00016)
